One subsystem of AGORA2 Enterococcus faecalis SF28073, a genome-scale metabolic model of Enterococcus faecalis SF28073, version 2.01: 11 reactions and 10 genes.

reaction | equation | compartment | EC | gene rule | PMID
aspartate kinase, irreversible | L-aspartate + ATP => 4-Phospho-L-aspartate + ADP | cytosol | - | 1158624.3.207.peg | -
aspartate-semialdehyde dehydrogenase | L-Aspartate 4-semialdehyde + NADP+ + phosphate <=> 4-Phospho-L-aspartate + H+ + NADPH | cytosol | 1.2.1.11 | 1158624.3.970_2.peg | -
glycine cleavage complex | S-Aminomethyldihydrolipoylprotein + 5,6,7,8-Tetrahydrofolate => Dihydrolipolprotein + 5,10-Methylenetetrahydrofolate + Ammonium | cytosol | 2.1.2.10 | UCM_RS10645 and unknown gene | -
glycine-cleavage complex | Dihydrolipolprotein + NAD+ => H+ + Lipoylprotein + NADH | cytosol | 1.8.1.4 | (unknown gene and UCM_RS10645) or (UCM_RS10645 and unknown genes | -
Glycine Hydroxymethyltransferase, Reversible | L-serine + 5,6,7,8-Tetrahydrofolate <=> Glycine + H2O + 5,10-Methylenetetrahydrofolate | cytosol | 2.1.2.1 | 1158624.3.2051.peg | -
homoserine dehydrogenase (NADH) | L-homoserine + NAD+ <=> L-Aspartate 4-semialdehyde + H+ + NADH | cytosol | 1.1.1.3 | 1158624.3.1958.peg | -
homoserine dehydrogenase (NADPH) | L-homoserine + NADP+ <=> L-Aspartate 4-semialdehyde + H+ + NADPH | cytosol | 1.1.1.3 | 1158624.3.1958.peg | -
homoserine kinase | ATP + L-homoserine => ADP + H+ + O-phosphonato-L-homoserine(2-) | cytosol | 2.7.1.39 | 1158624.3.1956_6.peg | -
Threonine Synthase | H2O + O-phosphonato-L-homoserine(2-) => phosphate + L-threonine | cytosol | 4.2.3.1 | 1158624.3.1957.peg | -
3-Phospho-D-glycerateNAD+ 2-oxidoreductase | 3-Phospho-D-glycerate + NAD+ <=> 3-phosphonatooxypyruvate(3-) + H+ + NADH | cytosol | 1.1.1.95 | 1158624.3.2431.peg or 1158624.3.2707.peg | -
serine-pyruvate aminotransferase | Pyruvate + L-serine <=> L-alanine + 3-hydroxypyruvate | cytosol | 2.6.1.51 | UCM_RS13380 and UCM_RS13380 | -

Subsystem: Glycine, serine, alanine, and threonine metabolism